# Fatty acid metabolism - Corynebacterium glucuronolyticum
KEGG pathway cglu01212
Organism: Corynebacterium glucuronolyticum (Prokaryotes > Bacteria > Actinomycetota > Corynebacterium)
Projected from a reference pathway through KEGG orthologs, so not all of it need apply to this organism.
Class: Pathway map

[Fatty acid biosynthesis, elongation (module M00083, complete in this genome)]
Step 1: Acetyl-[acyl-carrier protein] + Malonyl-[acyl-carrier protein] => Acetoacetyl-[acp]. Acetyl-[acyl-carrier protein] + Malonyl-[acyl-carrier protein] <=> Acetoacetyl-[acp] + CO2 + Acyl-carrier protein (R04355, EC 2.3.1.-). Catalysed by fatty acid synthase, bacteria type: I6J20_04790.
Step 2: Acetoacetyl-[acp] => (3R)-3-Hydroxybutanoyl-[acyl-carrier protein]. (3R)-3-Hydroxybutanoyl-[acyl-carrier protein] + NADP+ <=> Acetoacetyl-[acp] + NADPH + H+ (R04533, EC 2.3.1.-). Catalysed by fatty acid synthase, bacteria type: I6J20_04790.
Step 3: (3R)-3-Hydroxybutanoyl-[acyl-carrier protein] => But-2-enoyl-[acyl-carrier protein]. (3R)-3-Hydroxybutanoyl-[acyl-carrier protein] <=> But-2-enoyl-[acyl-carrier protein] + H2O (R04428, EC 2.3.1.-). Catalysed by fatty acid synthase, bacteria type: I6J20_04790.
Step 4: But-2-enoyl-[acyl-carrier protein] => Butyryl-[acp]. Butyryl-[acp] + NAD+ <=> But-2-enoyl-[acyl-carrier protein] + NADH + H+ (R04429, EC 2.3.1.-). Catalysed by fatty acid synthase, bacteria type: I6J20_04790.
Step 5: Butyryl-[acp] + Malonyl-[acyl-carrier protein] => 3-Oxohexanoyl-[acp]. Butyryl-[acp] + Malonyl-[acyl-carrier protein] <=> 3-Oxohexanoyl-[acp] + CO2 + Acyl-carrier protein (R04952, EC 2.3.1.-). Catalysed by fatty acid synthase, bacteria type: I6J20_04790.
Step 6: 3-Oxohexanoyl-[acp] => (3R)-3-Hydroxyhexanoyl-[acyl-carrier protein]. (3R)-3-Hydroxyhexanoyl-[acyl-carrier protein] + NADP+ <=> 3-Oxohexanoyl-[acp] + NADPH + H+ (R04953, EC 2.3.1.-). Catalysed by fatty acid synthase, bacteria type: I6J20_04790.
Step 7: (3R)-3-Hydroxyhexanoyl-[acyl-carrier protein] => trans-Hex-2-enoyl-[acp]. (3R)-3-Hydroxyhexanoyl-[acyl-carrier protein] <=> trans-Hex-2-enoyl-[acp] + H2O (R04954, EC 2.3.1.-). Catalysed by fatty acid synthase, bacteria type: I6J20_04790.
Step 8: trans-Hex-2-enoyl-[acp] => Hexanoyl-[acp]. Hexanoyl-[acp] + NAD+ <=> trans-Hex-2-enoyl-[acp] + NADH + H+ (R04955, EC 2.3.1.-). Catalysed by fatty acid synthase, bacteria type: I6J20_04790.
Step 9: Hexanoyl-[acp] + Malonyl-[acyl-carrier protein] => 3-Oxooctanoyl-[acp]. Hexanoyl-[acp] + Malonyl-[acyl-carrier protein] <=> 3-Oxooctanoyl-[acp] + CO2 + Acyl-carrier protein (R04957, EC 2.3.1.-). Catalysed by fatty acid synthase, bacteria type: I6J20_04790.
Step 10: 3-Oxooctanoyl-[acp] => (3R)-3-Hydroxyoctanoyl-[acyl-carrier protein]. (3R)-3-Hydroxyoctanoyl-[acyl-carrier protein] + NADP+ <=> 3-Oxooctanoyl-[acp] + NADPH + H+ (R04536, EC 2.3.1.-). Catalysed by fatty acid synthase, bacteria type: I6J20_04790.
Step 11: (3R)-3-Hydroxyoctanoyl-[acyl-carrier protein] => trans-Oct-2-enoyl-[acp]. (3R)-3-Hydroxyoctanoyl-[acyl-carrier protein] <=> trans-Oct-2-enoyl-[acp] + H2O (R04537, EC 2.3.1.-). Catalysed by fatty acid synthase, bacteria type: I6J20_04790.
Step 12: trans-Oct-2-enoyl-[acp] => Octanoyl-[acp]. Octanoyl-[acp] + NAD+ <=> trans-Oct-2-enoyl-[acp] + NADH + H+ (R04958, EC 2.3.1.-). Catalysed by fatty acid synthase, bacteria type: I6J20_04790.
Step 13: Octanoyl-[acp] + Malonyl-[acyl-carrier protein] => 3-Oxodecanoyl-[acp]. Octanoyl-[acp] + Malonyl-[acyl-carrier protein] <=> 3-Oxodecanoyl-[acp] + CO2 + Acyl-carrier protein (R04960, EC 2.3.1.-). Catalysed by fatty acid synthase, bacteria type: I6J20_04790.
Step 14: 3-Oxodecanoyl-[acp] => (3R)-3-Hydroxydecanoyl-[acyl-carrier protein]. (3R)-3-Hydroxydecanoyl-[acyl-carrier protein] + NADP+ <=> 3-Oxodecanoyl-[acp] + NADPH (R04534, EC 2.3.1.-). Catalysed by fatty acid synthase, bacteria type: I6J20_04790.
Step 15: (3R)-3-Hydroxydecanoyl-[acyl-carrier protein] => trans-Dec-2-enoyl-[acp]. (3R)-3-Hydroxydecanoyl-[acyl-carrier protein] <=> trans-Dec-2-enoyl-[acp] + H2O (R04535, EC 2.3.1.-). Catalysed by fatty acid synthase, bacteria type: I6J20_04790.
Step 16: trans-Dec-2-enoyl-[acp] => Decanoyl-[acp]. Decanoyl-[acp] + NAD+ <=> trans-Dec-2-enoyl-[acp] + NADH + H+ (R04961, EC 2.3.1.-). Catalysed by fatty acid synthase, bacteria type: I6J20_04790.
Step 17: Decanoyl-[acp] + Malonyl-[acyl-carrier protein] => 3-Oxododecanoyl-[acp]. Decanoyl-[acp] + Malonyl-[acyl-carrier protein] <=> 3-Oxododecanoyl-[acp] + CO2 + Acyl-carrier protein (R04963, EC 2.3.1.-). Catalysed by fatty acid synthase, bacteria type: I6J20_04790.
Step 18: 3-Oxododecanoyl-[acp] => (3R)-3-Hydroxydodecanoyl-[acyl-carrier protein]. (3R)-3-Hydroxydodecanoyl-[acyl-carrier protein] + NADP+ <=> 3-Oxododecanoyl-[acp] + NADPH + H+ (R04964, EC 2.3.1.-). Catalysed by fatty acid synthase, bacteria type: I6J20_04790.
Step 19: (3R)-3-Hydroxydodecanoyl-[acyl-carrier protein] => trans-Dodec-2-enoyl-[acp]. (3R)-3-Hydroxydodecanoyl-[acyl-carrier protein] <=> trans-Dodec-2-enoyl-[acp] + H2O (R04965, EC 2.3.1.-). Catalysed by fatty acid synthase, bacteria type: I6J20_04790.
Step 20: trans-Dodec-2-enoyl-[acp] => Dodecanoyl-[acyl-carrier protein]. Dodecanoyl-[acyl-carrier protein] + NAD+ <=> trans-Dodec-2-enoyl-[acp] + NADH + H+ (R04724, EC 2.3.1.-). Catalysed by fatty acid synthase, bacteria type: I6J20_04790.
Step 21: Dodecanoyl-[acyl-carrier protein] + Malonyl-[acyl-carrier protein] => 3-Oxotetradecanoyl-[acp]. Dodecanoyl-[acyl-carrier protein] + Malonyl-[acyl-carrier protein] <=> 3-Oxotetradecanoyl-[acp] + CO2 + Acyl-carrier protein (R04726, EC 2.3.1.-). Catalysed by fatty acid synthase, bacteria type: I6J20_04790.
Step 22: 3-Oxotetradecanoyl-[acp] => (3R)-3-Hydroxytetradecanoyl-[acyl-carrier protein]. (3R)-3-Hydroxytetradecanoyl-[acyl-carrier protein] + NADP+ <=> 3-Oxotetradecanoyl-[acp] + NADPH + H+ (R04566, EC 2.3.1.-). Catalysed by fatty acid synthase, bacteria type: I6J20_04790.
Step 23: (3R)-3-Hydroxytetradecanoyl-[acyl-carrier protein] => trans-Tetradec-2-enoyl-[acp]. (3R)-3-Hydroxytetradecanoyl-[acyl-carrier protein] <=> trans-Tetradec-2-enoyl-[acp] + H2O (R04568, EC 2.3.1.-). Catalysed by fatty acid synthase, bacteria type: I6J20_04790.
Step 24: trans-Tetradec-2-enoyl-[acp] => Tetradecanoyl-[acp]. Tetradecanoyl-[acp] + NAD+ <=> trans-Tetradec-2-enoyl-[acp] + NADH + H+ (R04966, EC 2.3.1.-). Catalysed by fatty acid synthase, bacteria type: I6J20_04790.
Step 25: Tetradecanoyl-[acp] + Malonyl-[acyl-carrier protein] => 3-Oxohexadecanoyl-[acp]. Tetradecanoyl-[acp] + Malonyl-[acyl-carrier protein] <=> 3-Oxohexadecanoyl-[acp] + CO2 + Acyl-carrier protein (R04968, EC 2.3.1.-). Catalysed by fatty acid synthase, bacteria type: I6J20_04790.
Step 26: 3-Oxohexadecanoyl-[acp] => (3R)-3-Hydroxypalmitoyl-[acyl-carrier protein]. (3R)-3-Hydroxypalmitoyl-[acyl-carrier protein] + NADP+ <=> 3-Oxohexadecanoyl-[acp] + NADPH + H+ (R04543, EC 2.3.1.-). Catalysed by fatty acid synthase, bacteria type: I6J20_04790.
Step 27: (3R)-3-Hydroxypalmitoyl-[acyl-carrier protein] => trans-Hexadec-2-enoyl-[acp]. (3R)-3-Hydroxypalmitoyl-[acyl-carrier protein] <=> trans-Hexadec-2-enoyl-[acp] + H2O (R04544, EC 2.3.1.-). Catalysed by fatty acid synthase, bacteria type: I6J20_04790.
Step 28: trans-Hexadec-2-enoyl-[acp] => Hexadecanoyl-[acp]. Hexadecanoyl-[acp] + NAD+ <=> trans-Hexadec-2-enoyl-[acp] + NADH + H+ (R04969, EC 2.3.1.-). Catalysed by fatty acid synthase, bacteria type: I6J20_04790.

[Fatty acid biosynthesis, initiation (module M00082, partly present)]
Step 1: Acetyl-CoA => Malonyl-CoA. ATP + Acetyl-CoA + HCO3- <=> ADP + Orthophosphate + Malonyl-CoA (R00742, EC 6.4.1.2). Catalysed by acetyl-CoA/propionyl-CoA/long-chain acyl-CoA carboxylase, biotin carboxylase, biotin carboxyl carrier protein: I6J20_06805.
Step 2: Malonyl-CoA => Malonyl-[acyl-carrier protein]. Malonyl-CoA + Acyl-carrier protein <=> CoA + Malonyl-[acyl-carrier protein] (R01626, EC 2.3.1.-). Catalysed by fatty acid synthase, bacteria type: I6J20_04790.
Step 3: From the substrate of step 1: Acetyl-CoA => Acetyl-[acyl-carrier protein]. Acetyl-CoA + Acyl-carrier protein <=> CoA + Acetyl-[acyl-carrier protein] (R01624, EC 2.3.1.-). Catalysed by fatty acid synthase, bacteria type: I6J20_04790.
Step 4: Acetyl-[acyl-carrier protein] + Malonyl-[acyl-carrier protein] => Acetoacetyl-[acp]. Reaction R04355 (I6J20_04790), as in step 1 of module M00083.

[Further reactions]
Hexadecanoic acid => Palmitoyl-CoA. ATP + Hexadecanoic acid + CoA <=> AMP + Palmitoyl-CoA + Diphosphate (R01280, EC 6.2.1.3). Catalysed by long-chain-fatty-acid---CoA ligase: I6J20_01130, I6J20_07900.
Hexadecanoyl-[acp] => 3-Oxostearoyl-[acp]. Hexadecanoyl-[acp] + Malonyl-[acyl-carrier protein] <=> 3-Oxostearoyl-[acp] + Acyl-carrier protein + CO2 (R07762, EC 2.3.1.-). Catalysed by fatty acid synthase, bacteria type: I6J20_04790.
3-Oxostearoyl-[acp] => (3R)-3-Hydroxyoctadecanoyl-[acyl-carrier protein]. 3-Oxostearoyl-[acp] + NADPH + H+ <=> (3R)-3-Hydroxyoctadecanoyl-[acyl-carrier protein] + NADP+ (R07763, EC 2.3.1.-). Catalysed by fatty acid synthase, bacteria type: I6J20_04790.
(3R)-3-Hydroxyoctadecanoyl-[acyl-carrier protein] => (2E)-Octadecenoyl-[acp]. (3R)-3-Hydroxyoctadecanoyl-[acyl-carrier protein] <=> (2E)-Octadecenoyl-[acp] + H2O (R07764, EC 2.3.1.-). Catalysed by fatty acid synthase, bacteria type: I6J20_04790.
(2E)-Octadecenoyl-[acp] => Octadecanoyl-[acyl-carrier protein]. (2E)-Octadecenoyl-[acp] + NADH + H+ <=> Octadecanoyl-[acyl-carrier protein] + NAD+ (R07765, EC 2.3.1.-). Catalysed by fatty acid synthase, bacteria type: I6J20_04790.
Hexadecanoyl-[acp] => Palmitoyl-CoA. Hexadecanoyl-[acp] + CoA <=> Palmitoyl-CoA + Acyl-carrier protein (R10700, EC 2.3.1.-). Catalysed by fatty acid synthase, bacteria type: I6J20_04790.

[Modules complete in this genome]
beta-Oxidation, acyl-CoA synthesis (M00086)
Fatty acid biosynthesis, elongation (M00083)
